One subsystem of filtered-Reactions.tbl (DriesClose/Validation-PaRMMoSaHN), a genome-scale metabolic model of an organism or community that the file does not name: 12 reactions and 5 genes.

- D-Glucose + ATP => H+ + ADP + D-glucose-6-phosphate in the cytosol. ATP:D-glucose 6-phosphotransferase (EC 2.7.1.1, 2.7.1.2), encoded by OCPOBL_00040.
- D-glucose-6-phosphate <=> D-fructose-6-phosphate in the cytosol. D-glucose-6-phosphate aldose-ketose-isomerase (EC 5.3.1.9), encoded by OCPOBL_16605 or OCPOBL_20340.
- L-Glutamine + D-fructose-6-phosphate <=> L-Glutamate + D-Glucosamine phosphate in the cytosol. L-glutamine:D-fructose-6-phosphate isomerase (deaminating) (EC 2.6.1.16, 5.3.1.19), encoded by OCPOBL_27280.
- L-Glutamine + 6-O-phosphonato-beta-D-fructofuranose <=> L-Glutamate + D-Glucosamine phosphate in the cytosol. L-glutamine:D-fructose-6-phosphate isomerase (deaminating) (EC 2.6.1.16, 5.3.1.19), encoded by OCPOBL_27280.
- Acetyl-CoA + D-Glucosamine phosphate => H+ + CoA + N-Acetyl-D-glucosamine 6-phosphate in the cytosol. Acetyl-CoA:D-glucosamine-6-phosphate N-acetyltransferase (EC 2.3.1.4), no gene assigned.
- N-Acetyl-D-glucosamine 6-phosphate <=> N-Acetyl-D-glucosamine1-phosphate in the cytosol. N-Acetyl-D-glucosamine 1-phosphate 1,6-phosphomutase (EC 5.4.2.3, 2.7.5.2), encoded by OCPOBL_27330.
- UTP + N-Acetyl-D-glucosamine1-phosphate <=> PPi + UDP-N-acetylglucosamine in the cytosol. UTP:N-acetyl-alpha-D-glucosamine-1-phosphate uridylyltransferase (EC 2.7.7.23), no gene assigned.
- beta-D-Glucose 6-phosphate <=> D-fructose-6-phosphate in the cytosol. beta-D-Glucose 6-phosphate ketol-isomerase (EC 5.3.1.9), encoded by OCPOBL_16605 or OCPOBL_20340.
- D-glucose-6-phosphate <=> beta-D-Glucose 6-phosphate in the cytosol. alpha-D-Glucose 6-phosphate ketol-isomerase (EC 5.3.1.9), encoded by OCPOBL_16605 or OCPOBL_20340.
- beta-D-Glucose + ATP => H+ + ADP + beta-D-Glucose 6-phosphate in the cytosol. ATP:beta-D-glucose 6-phosphotransferase (EC 2.7.1.1, 2.7.1.2), encoded by OCPOBL_00040.
- ATP + ALPHA-D-GLUCOSE => H+ + ADP + 6-O-phosphonato-alpha-D-glucopyranose in the cytosol. ATP:alpha-D-glucose 6-phosphotransferase (EC 2.7.1.1, 2.7.1.2), encoded by OCPOBL_00040.
- 6-O-phosphonato-alpha-D-glucopyranose <=> 6-O-phosphonato-beta-D-fructofuranose in the cytosol. alpha-D-Glucose 6-phosphate ketol-isomerase (EC 5.3.1.9), encoded by OCPOBL_16605 or OCPOBL_20340.

Genes: OCPOBL_00040, OCPOBL_27280, OCPOBL_16605, OCPOBL_20340, OCPOBL_27330

Subsystem: UDP-N-acetyl-D-glucosamine biosynthesis II